De Novo Triacylglycerol Biosynthesis TG(22:0/12:0/10:0) (SMP0158524)

Organism: Bos taurus
Category: Metabolite Pathway / Metabolic
Propagated by homology from SMP0026623

Summary:
A triglyceride (TG, triacylglycerol, TAG, or triacylglyceride) is an ester derived from glycerol and three fatty acids. Triglycerides are the main constituents of body fat in humans and other animals, as well as vegetable fat. They are also present in the blood to enable the bidirectional transference of adipose fat and blood glucose from the liver, and are a major component of human skin oils. (Wikipedia) De novo biosynthesis of triglycerides is also known as the phosphatidic acid pathway, and it is mainly associated with the liver and adipose tissue. All membrane-localized enzymes are coloured dark green in the image. First, dihydroxyacetone phosphate (or glycerone phosphate) from glycolysis is used by the cytosolic enzyme glycerol-3-phosphate dehydrogenase [NAD(+)] to synthesize sn-glycerol 3-phosphate. Second, the mitochondrial outer membrane enzyme glycerol-3-phosphate acyltransferase esterifies an acyl-group to the sn-1 position of sn-glycerol 3-phosphate to form 1-acyl-sn-glycerol 3-phosphate (lysophosphatidic acid or LPA). The next three steps are localized to the endoplasmic reticulum membrane. The enzyme 1-acyl-sn-glycerol-3-phosphate acyltransferase converts LPA into phosphatidic acid (1,2-diacyl-sn-glycerol 3-phosphate) by esterifying an acyl-group to the sn-2 position of the glycerol backbone. Next, magnesium-dependent phosphatidate phosphatase catalyzes the conversion of phosphatidic acid into diacylglycerol. Last, the enzyme diacylglycerol O-acyltransferase synthesizes triacylglycerol from diacylglycerol and a fatty acyl-CoA.

Reactions among these elements:
1. Dihydroxyacetone phosphate + NADH => Glycerol 3-phosphate + NAD; enzyme: Glycerol-3-phosphate dehydrogenase [NAD(+)], cytoplasmic (GPD1)
2. Docosanoyl-CoA + Glycerol 3-phosphate => Coenzyme A + LysoPA(22:0/0:0); enzyme: Glycerol-3-phosphate acyltransferase (GNPAT)
3. LysoPA(22:0/0:0) + Lauroyl-CoA => Coenzyme A + PA(22:0/12:0); enzyme: 1-Acyl-sn-glycerol-3-phosphate acyltransferase (AGPAT1)
4. PA(22:0/12:0) + Water => DG(22:0/12:0/0:0) + Phosphate; enzyme: Phosphatidate phosphatase
5. DG(22:0/12:0/0:0) + Decanoyl-CoA => TG(22:0/12:0/10:0) + Coenzyme A; enzyme: Diacylglycerol O-acyltransferase

Proteins:
Glycerol-3-phosphate dehydrogenase [NAD(+)], cytoplasmic (GPD1, Q5EA88)

Metabolites:
Coenzyme A; Decanoyl-CoA; DG(22:0/12:0/0:0); Dihydroxyacetone phosphate; Docosanoyl-CoA; Glycerol 3-phosphate; Hydrogen Ion; Lauroyl-CoA; LysoPA(22:0/0:0); NAD; NADH; PA(22:0/12:0); Phosphate; TG(22:0/12:0/10:0); Water

References:
PMID 16305752, PMID 16276094, PMID 11860120, PMID 19393038, PMID 11827942, PMID 12077321